m9-EX_glc_e7.44-EX_h2o2_e0.5-oxidative_stress_60minContext_Model (extrevaro/e-merlin): Transport, Inner Membrane
Organism: Pseudomonas putida KT2440
144 reactions and 202 genes.
The model file names no subsystems; reactions are grouped by the subsystem or pathway that their identifiers have in BiGG, VMH, KEGG or MetaCyc, so a group may be only a fragment of its pathway.

1. 2-Acyl-sn-glycero-3-phosphoethanolamine (n-C16:0) transporter via facilitated diffusion (periplasm) (2AGPE160tipp)
   2-Acyl-sn-glycero-3-phosphoethanolamine (n-C16:0) [periplasm] → 2-Acyl-sn-glycero-3-phosphoethanolamine (n-C16:0) [cytosol]
   Genes: PP_1700

2. 2-Acyl-sn-glycero-3-phosphoethanolamine (n-C16:1) transporter via facilitated diffusion (periplasm) (2AGPE161tipp)
   2-Acyl-sn-glycero-3-phosphoethanolamine (n-C16:1) [periplasm] → 2-Acyl-sn-glycero-3-phosphoethanolamine (n-C16:1) [cytosol]
   Genes: PP_1700

3. 2-Acyl-sn-glycero-3-phosphoethanolamine (n-C18:0) transporter via facilitated diffusion (periplasm) (2AGPE180tipp)
   2-Acyl-sn-glycero-3-phosphoethanolamine (n-C18:0) [periplasm] → 2-Acyl-sn-glycero-3-phosphoethanolamine (n-C18:0) [cytosol]
   Genes: PP_1700

4. 2-Acyl-sn-glycero-3-phosphoethanolamine (n-C18:1) transporter via facilitated diffusion (periplasm) (2AGPE181tipp)
   2-Acyl-sn-glycero-3-phosphoethanolamine (n-C18:1) [periplasm] → 2-Acyl-sn-glycero-3-phosphoethanolamine (n-C18:1) [cytosol]
   Genes: PP_1700

5. 2-Acyl-sn-glycero-3-phosphoglycerol (n-C16:0) transporter via facilitated diffusion (periplasm) (2AGPG160tipp)
   2-Acyl-sn-glycero-3-phosphoglycerol (n-C16:0) [periplasm] → 2-Acyl-sn-glycero-3-phosphoglycerol (n-C16:0) [cytosol]
   Genes: PP_1700

6. 2-Acyl-sn-glycero-3-phosphoglycerol (n-C16:1) transporter via facilitated diffusion (periplasm) (2AGPG161tipp)
   2-Acyl-sn-glycero-3-phosphoglycerol (n-C16:1) [periplasm] → 2-Acyl-sn-glycero-3-phosphoglycerol (n-C16:1) [cytosol]
   Genes: PP_1700

7. 2-Acyl-sn-glycero-3-phosphoglycerol (n-C18:0) transporter via facilitated diffusion (periplasm) (2AGPG180tipp)
   2-Acyl-sn-glycero-3-phosphoglycerol (n-C18:0) [periplasm] → 2-Acyl-sn-glycero-3-phosphoglycerol (n-C18:0) [cytosol]
   Genes: PP_1700

8. 2-Acyl-sn-glycero-3-phosphoglycerol (n-C18:1) transporter via facilitated diffusion (periplasm) (2AGPG181tipp)
   2-Acyl-sn-glycero-3-phosphoglycerol (n-C18:1) [periplasm] → 2-Acyl-sn-glycero-3-phosphoglycerol (n-C18:1) [cytosol]
   Genes: PP_1700

9. 2 ketogluconate transporter (2DHGLCNkt_tpp)
   2-Dehydro-D-gluconate [periplasm] + H+ [periplasm] → 2-Dehydro-D-gluconate [cytosol] + H+ [cytosol]
   Genes: PP_3377

10. Citrate transport via sodium symport  periplasm (ACONCt4pp)
   Cis-Aconitate [periplasm] + Sodium [periplasm] → Cis-Aconitate [cytosol] + Sodium [cytosol]
   Genes: PP_1416 and PP_1417 and PP_1418

11. O-Acetyl-L-serine export via facilitated transport (ACSERtpp)
   O-Acetyl-L-serine [cytosol] → O-Acetyl-L-serine [periplasm]
   Genes: PP_2872

12. Allantoin transport in via proton symport (periplasm) (ALLTNt2rpp)
   Allantoin [periplasm] + H+ [periplasm] ⇌ Allantoin [cytosol] + H+ [cytosol]
   Genes: PP_4309

13. Aerobactin transport via ABC system (periplasm) (ARBTNabcpp)
   ATP C10H12N5O13P3 [cytosol] + Aerobactin [periplasm] + H2O [cytosol] → ADP C10H12N5O10P2 [cytosol] + Aerobactin [cytosol] + H+ [cytosol] + Phosphate [cytosol]
   Genes: (PP_2416 and PP_2417 and PP_2418) or (PP_2591 and PP_2592 and PP_2593) or (PP_2591 and PP_2592 and PP_2594)

14. L-arabinose transport via proton antiport (periplasm) (ARBt3ipp)
   L-Arabinose [cytosol] + H+ [periplasm] → L-Arabinose [periplasm] + H+ [cytosol]
   Genes: PP_2428

15. L-arginine transport via ABC system (periplasm) (ARGabcpp), EC 3.6.3.21
   ATP C10H12N5O13P3 [cytosol] + L-Arginine [periplasm] + H2O [cytosol] → ADP C10H12N5O10P2 [cytosol] + L-Arginine [cytosol] + H+ [cytosol] + Phosphate [cytosol]
   Genes: (PP_1297 and PP_1298 and PP_1299 and PP_1300) or (PP_4483 and PP_4484 and PP_4485 and PP_4486)

16. Arginine/ornithine antiporter (periplasm) (ARGORNt7pp)
   L-Arginine [periplasm] + Ornithine [cytosol] ⇌ L-Arginine [cytosol] + Ornithine [periplasm]
   Genes: PP_1002 or PP_1003

17. Ornithine transport via ABC system (periplasm) (ORNabcpp), EC 3.6.3.21
   ATP C10H12N5O13P3 [cytosol] + H2O [cytosol] + Ornithine [periplasm] → ADP C10H12N5O10P2 [cytosol] + H+ [cytosol] + Phosphate [cytosol] + Ornithine [cytosol]
   Genes: (PP_0280 and PP_0281 and PP_0282 and PP_0283) or (PP_4483 and PP_4484 and PP_4485 and PP_4486)

18. L lysine transport in via proton symport  periplasm (ARGt2pp)
   L-Arginine [periplasm] + H+ [periplasm] → L-Arginine [cytosol] + H+ [cytosol]
   Genes: PP_3727

19. Arsenate reversible transport via symport (periplasm) (ASO4rt2rpp)
   Arsenate [periplasm] + H+ [periplasm] → Arsenate [cytosol] + H+ [cytosol]
   Genes: PP_1373 or PP_4103

20. Benzoate transport in via proton symport (periplasm) (BZt1pp)
   Benzoate [periplasm] + H+ [periplasm] ⇌ Benzoate [cytosol] + H+ [cytosol]
   Genes: PP_3165

21. Benzoate transport in via proton symport  2H (BZt2_pp)
   Benzoate [periplasm] + 2 H+ [periplasm] → Benzoate [cytosol] + 2 H+ [cytosol]
   Genes: PP_1188

22. Cobinamide transport via ABC system (uptake, periplasm) (CBIuabcpp), EC 3.6.3.33
   ATP C10H12N5O13P3 [cytosol] + Cobinamide [periplasm] + H2O [cytosol] → ADP C10H12N5O10P2 [cytosol] + Cobinamide [cytosol] + H+ [cytosol] + Phosphate [cytosol]
   Genes: (PP_0524 and PP_2416 and PP_2417) or (PP_0524 and PP_4687 and PP_4688)

23. Cob(1)alamin transport via ABC system (periplasm) (CBL1abcpp), EC 3.6.3.33
   ATP C10H12N5O13P3 [cytosol] + Cob(I)alamin [periplasm] + H2O [cytosol] → ADP C10H12N5O10P2 [cytosol] + Cob(I)alamin [cytosol] + H+ [cytosol] + Phosphate [cytosol]
   Genes: (PP_0524 and PP_2416 and PP_2417) or (PP_0524 and PP_4687 and PP_4688)

24. Cadmium (Cd+2) transport out via proton antiport (periplasm) (CD2t4pp)
   Cadmium [cytosol] + H+ [periplasm] + Potassium [periplasm] → Cadmium [periplasm] + H+ [cytosol] + Potassium [cytosol]
   Genes: PP_0026

25. L-Cysteinylglycine (Cys-Gly) transport via ABC system (periplasm) (CGLYabcpp)
   ATP C10H12N5O13P3 [cytosol] + Cys Gly C5H10N2O3S [periplasm] + H2O [cytosol] → ADP C10H12N5O10P2 [cytosol] + Cys Gly C5H10N2O3S [cytosol] + H+ [cytosol] + Phosphate [cytosol]
   Genes: (PP_0878 and PP_0879 and PP_0880 and PP_0881 and PP_0882) or (PP_0878 and PP_0879 and PP_0880 and PP_0881 and PP_0884) or (PP_0878 and PP_0879 and PP_0880 and PP_0881 and PP_0885)

26. Choline transport via ABC system (periplasm) (CHLabcpp)
   ATP C10H12N5O13P3 [cytosol] + Choline C5H14NO [periplasm] + H2O [cytosol] → ADP C10H12N5O10P2 [cytosol] + Choline C5H14NO [cytosol] + H+ [cytosol] + Phosphate [cytosol]
   Genes: (PP_0294 and PP_0295 and PP_0296) or (PP_0868 and PP_0869 and PP_0870) or (PP_0868 and PP_0870 and PP_0871)

27. Creatine transport via proton symport  reversible  periplasm (CREATtpp)
   Creatine cytosol [periplasm] + H+ [periplasm] ⇌ Creatine cytosol [cytosol] + H+ [cytosol]
   Genes: PP_3666

28. L-carnitine transport via ABC system (periplasm) (CRNabcpp)
   ATP C10H12N5O13P3 [cytosol] + L-Carnitine [periplasm] + H2O [cytosol] → ADP C10H12N5O10P2 [cytosol] + L-Carnitine [cytosol] + H+ [cytosol] + Phosphate [cytosol]
   Genes: (PP_0294 and PP_0295 and PP_0304) or (PP_0868 and PP_0869 and PP_0870) or (PP_0868 and PP_0870 and PP_0871)

29. Chromate transport out via proton antiport (cytoplasm to periplasm) (CRO4t3pp)
   Chromate [cytosol] + H+ [periplasm] → Chromate [periplasm] + H+ [cytosol]
   Genes: PP_2556

30. Cytosine transport in via proton symport (periplasm) (CSNt2pp)
   Cytosine [periplasm] + H+ [periplasm] → Cytosine [cytosol] + H+ [cytosol]
   Genes: PP_3187

31. Cyanate transport via proton symport  periplasm (CYANt2pp)
   Hydrogen cyanide [periplasm] + H+ [periplasm] → Hydrogen cyanide [cytosol] + H+ [cytosol]
   Genes: PP_0970 or PP_3751

32. L-cysteine export via facilitated transport (CYStpp)
   L-Cysteine [cytosol] → L-Cysteine [periplasm]
   Genes: PP_2872

33. Ethanolamine transport in via proton symport (ETHAt2pp)
   Ethanolamine [periplasm] + H+ [periplasm] → Ethanolamine [cytosol] + H+ [cytosol]
   Genes: PP_0544

34. Ethanesulfonate transport via ABC system (periplasm) (ETHSO3abcpp)
   ATP C10H12N5O13P3 [cytosol] + Ethanesulfonate [periplasm] + H2O [cytosol] → ADP C10H12N5O10P2 [cytosol] + Ethanesulfonate [cytosol] + H+ [cytosol] + Phosphate [cytosol]
   Genes: (PP_0231 and PP_0232 and PP_0233) or (PP_0237 and PP_0239 and PP_0240)

35. Fatty-acid--CoA ligase (pentanoate / valerate transport via vectoral Co-A coupling) (FACOAL50t2pp)
   ATP C10H12N5O13P3 [cytosol] + CoA [cytosol] + H+ [periplasm] + Pentanoate [periplasm] → AMP C10H12N5O7P [cytosol] + H+ [cytosol] + Diphosphate [cytosol] + Pentanoyl-CoA [cytosol]
   Genes: PP_2213 or PP_4549 or PP_4550

36. Ferribactin  ABC system  cytoplasm to periplasm (FBACabcpp)
   ATP C10H12N5O13P3 [cytosol] + Ferribactin Pputida KT2440 specific [cytosol] + H2O [cytosol] → ADP C10H12N5O10P2 [cytosol] + Ferribactin Pputida KT2440 specific [periplasm] + H+ [cytosol] + Phosphate [cytosol]
   Genes: PP_4216

37. Formate transport via proton symport (uptake only, periplasm) (FORt2pp)
   Formate [periplasm] + H+ [periplasm] → Formate [cytosol] + H+ [cytosol]
   Genes: PP_1156

38. Fumarate transport via proton symport (2 H) (periplasm) (FUMt2_2pp)
   Fumarate [periplasm] + 2 H+ [periplasm] → Fumarate [cytosol] + 2 H+ [cytosol]
   Genes: PP_1188

39. D-galactarte transport via proton symport, reversible (periplasm) (GALCTt2rpp)
   D-Galactarate [periplasm] + H+ [periplasm] ⇌ D-Galactarate [cytosol] + H+ [cytosol]
   Genes: PP_1710 or PP_3600 or PP_4758

40. Glycaldehyde transport via ABC system  periplasm (GCALDtabcpp)
   ATP C10H12N5O13P3 [cytosol] + Glycolaldehyde [periplasm] + H2O [cytosol] → ADP C10H12N5O10P2 [cytosol] + Glycolaldehyde [cytosol] + H+ [cytosol] + Phosphate [cytosol]
   Genes: PP_2673 and PP_2676

41. D-gluconate transport via proton symport, reversible (periplasm) (GLCNt2rpp)
   D-Gluconate [periplasm] + H+ [periplasm] ⇌ D-Gluconate [cytosol] + H+ [cytosol]
   Genes: PP_0652 or PP_3417

42. D-glucarate transport via proton symport, reversible (periplasm) (GLCRt2rpp)
   D-Glucarate [periplasm] + H+ [periplasm] ⇌ D-Glucarate [cytosol] + H+ [cytosol]
   Genes: PP_1710 or PP_3600 or PP_4758

43. L-glutamate transport via ABC system (periplasm) (GLUabcpp), EC 3.6.3.21
   ATP C10H12N5O13P3 [cytosol] + L-Glutamate [periplasm] + H2O [cytosol] → ADP C10H12N5O10P2 [cytosol] + L-Glutamate [cytosol] + H+ [cytosol] + Phosphate [cytosol]
   Genes: (PP_1068 and PP_1069 and PP_1070 and PP_1071) or (PP_1297 and PP_1298 and PP_1299 and PP_1300)

44. Na+/glutamate symport (periplasm) (GLUt4pp)
   L-Glutamate [periplasm] + Sodium [periplasm] → L-Glutamate [cytosol] + Sodium [cytosol]
   Genes: PP_0996

45. Glyceraldehyde facilitated diffusion (periplasm) (GLYALDtpp)
   D-Glyceraldehyde [periplasm] ⇌ D-Glyceraldehyde [cytosol]
   Genes: PP_1076

46. Glycine betaine transport via ABC system (periplasm) (GLYBabcpp)
   ATP C10H12N5O13P3 [cytosol] + Glycine betaine [periplasm] + H2O [cytosol] → ADP C10H12N5O10P2 [cytosol] + Glycine betaine [cytosol] + H+ [cytosol] + Phosphate [cytosol]
   Genes: (PP_0294 and PP_0295 and PP_0296) or (PP_0294 and PP_0295 and PP_1741) or (PP_0868 and PP_0869 and PP_0870) or (PP_0868 and PP_0870 and PP_0871)

47. Glycine betaine transport via proton symport (periplasm) (GLYBt2pp)
   Glycine betaine [periplasm] + H+ [periplasm] → Glycine betaine [cytosol] + H+ [cytosol]
   Genes: PP_2914

48. Betaine transport  sodium symport (GLYBti4pp)
   Glycine betaine [periplasm] + Sodium [periplasm] → Glycine betaine [cytosol] + Sodium [cytosol]
   Genes: PP_0229 or PP_3957 or PP_5061 or PP_5374

49. D-glycerate transport via proton symport, reversible (periplasm) (GLYCAt2rpp)
   H+ [periplasm] + (R)-Glycerate [periplasm] ⇌ H+ [cytosol] + (R)-Glycerate [cytosol]
   Genes: PP_3600

50. Glycolate transport via proton symport, reversible (periplasm) (GLYCLTt2rpp)
   H+ [periplasm] + Glycolate C2H3O3 [periplasm] ⇌ H+ [cytosol] + Glycolate C2H3O3 [cytosol]
   Genes: PP_4735

51. Glycolate transport via sodium symport (periplasm) (GLYCLTt4pp)
   Glycolate C2H3O3 [periplasm] + Sodium [periplasm] → Glycolate C2H3O3 [cytosol] + Sodium [cytosol]
   Genes: PP_1743

52. Glycerol transport via channel (periplasm) (GLYCtpp)
   Glycerol [cytosol] ⇌ Glycerol [periplasm]
   Genes: PP_1076

53. Guanine transport in via proton symport (periplasm) (GUAt2pp)
   H+ [periplasm] + Guanine [periplasm] → H+ [cytosol] + Guanine [cytosol]
   Genes: PP_4284 or PP_4290

54. H2O transport via diffusion (periplasm) (H2Otpp)
   H2O [periplasm] ⇌ H2O [cytosol]
   Genes: PP_4282 or PP_s0001

55. L-histidine transport via ABC system (periplasm) (HISabcpp), EC 3.6.3.21
   ATP C10H12N5O13P3 [cytosol] + H2O [cytosol] + L-Histidine [periplasm] → ADP C10H12N5O10P2 [cytosol] + H+ [cytosol] + L-Histidine [cytosol] + Phosphate [cytosol]
   Genes: PP_1297 and PP_1298 and PP_1299 and PP_1300

56. L-histidine reversible transport via proton symport (periplasm) (HISt2rpp)
   H+ [periplasm] + L-Histidine [periplasm] ⇌ H+ [cytosol] + L-Histidine [cytosol]
   Genes: PP_0927 or PP_4492

57. L-homoserineserine efflux via proton symport (HOMt2pp)
   H+ [periplasm] + L-Homoserine [cytosol] → H+ [cytosol] + L-Homoserine [periplasm]
   Genes: PP_2239

58. Hypoxanthine transport in via proton symport (periplasm) (HXANt2pp)
   H+ [periplasm] + Hypoxanthine [periplasm] → H+ [cytosol] + Hypoxanthine [cytosol]
   Genes: PP_4284

59. Citrate transport via sodium symport  periplasm (ICITt4pp)
   Isocitrate [periplasm] + Sodium [periplasm] → Isocitrate [cytosol] + Sodium [cytosol]
   Genes: PP_1416 and PP_1417 and PP_1418

60. Isocitrate transport in via proton symport (ICITt_kt)
   H+ [periplasm] + Isocitrate [periplasm] ⇌ H+ [cytosol] + Isocitrate [cytosol]
   Genes: PP_0147 or PP_2057 or PP_2703

61. L-isoleucine transport via ABC system (periplasm) (ILEabcpp)
   ATP C10H12N5O13P3 [cytosol] + H2O [cytosol] + L-Isoleucine [periplasm] → ADP C10H12N5O10P2 [cytosol] + H+ [cytosol] + L-Isoleucine [cytosol] + Phosphate [cytosol]
   Genes: (PP_1297 and PP_1298 and PP_1299 and PP_1300) or (PP_1137 and PP_1138 and PP_1139 and PP_1140 and PP_1141) or (PP_4863 and PP_4864 and PP_4865 and PP_4866 and PP_4867)

62. Isethionate transport via ABC system (periplasm) (ISETACabcpp)
   ATP C10H12N5O13P3 [cytosol] + Isethionic acid [periplasm] + H2O [cytosol] → ADP C10H12N5O10P2 [cytosol] + H+ [cytosol] + Isethionic acid [cytosol] + Phosphate [cytosol]
   Genes: (PP_0231 and PP_0232 and PP_0233) or (PP_0237 and PP_0239 and PP_0240)

63. Lactose transport via proton aniport (periplasm) (LCTSt3ipp)
   H+ [periplasm] + Lactose C12H22O11 [cytosol] → H+ [cytosol] + Lactose C12H22O11 [periplasm]
   Genes: PP_2428

64. L-leucine transport via ABC system (periplasm) (LEUabcpp)
   ATP C10H12N5O13P3 [cytosol] + L-Leucine [periplasm] + H2O [cytosol] → ADP C10H12N5O10P2 [cytosol] + H+ [cytosol] + L-Leucine [cytosol] + Phosphate [cytosol]
   Genes: (PP_1297 and PP_1298 and PP_1299 and PP_1300) or (PP_1137 and PP_1138 and PP_1139 and PP_1140 and PP_1141) or (PP_4863 and PP_4864 and PP_4865 and PP_4866 and PP_4867)

65. L-lysine transport via ABC system (periplasm) (LYSabcpp), EC 3.6.3.21
   ATP C10H12N5O13P3 [cytosol] + H2O [cytosol] + L-Lysine [periplasm] → ADP C10H12N5O10P2 [cytosol] + H+ [cytosol] + L-Lysine [cytosol] + Phosphate [cytosol]
   Genes: (PP_0280 and PP_0281 and PP_0282 and PP_0283) or (PP_3593 and PP_3594 and PP_3595 and PP_3597) or (PP_4483 and PP_4484 and PP_4485 and PP_4486)

66. L-lactate reversible transport via proton symport (periplasm) (L_LACt2rpp)
   H+ [periplasm] + L-Lactate [periplasm] ⇌ H+ [cytosol] + L-Lactate [cytosol]
   Genes: PP_4735

67. Malate transport via proton symport (2 H) (periplasm) (MALt2_2pp)
   2 H+ [periplasm] + L-Malate [periplasm] → 2 H+ [cytosol] + L-Malate [cytosol]
   Genes: PP_1188 or PP_2056 or PP_2255

68. Cytosine transport in via proton symport  periplasm (MCSNtpp)
   5-Methylcytosine [periplasm] + H+ [periplasm] → 5-Methylcytosine [cytosol] + H+ [cytosol]
   Genes: PP_3187

69. Melibiose transport in via antiport (periplasm) (MELIBt3ipp)
   H+ [periplasm] + Melibiose C12H22O11 [cytosol] → H+ [cytosol] + Melibiose C12H22O11 [periplasm]
   Genes: PP_2428

70. D-methionine transport via ABC system (periplasm) (METDabcpp)
   D-Methionine [periplasm] + ATP C10H12N5O13P3 [cytosol] + H2O [cytosol] → D-Methionine [cytosol] + ADP C10H12N5O10P2 [cytosol] + H+ [cytosol] + Phosphate [cytosol]
   Genes: (PP_0112 and PP_0113 and PP_0114) or (PP_0219 and PP_0220 and PP_0221)

71. L-methionine transport via ABC system (periplasm) (METabcpp)
   ATP C10H12N5O13P3 [cytosol] + H2O [cytosol] + L-Methionine [periplasm] → ADP C10H12N5O10P2 [cytosol] + H+ [cytosol] + L-Methionine [cytosol] + Phosphate [cytosol]
   Genes: (PP_0112 and PP_0113 and PP_0114) or (PP_0219 and PP_0220 and PP_0221) or (PP_1297 and PP_1298 and PP_1299 and PP_1300)

72. S-methylmethionine permease (periplasm) (MMETt2pp)
   H+ [periplasm] + S-Methyl-L-methionine [periplasm] → H+ [cytosol] + S-Methyl-L-methionine [cytosol]
   Genes: PP_0660

73. Methanesulfonate transport via ABC system (periplasm) (MSO3abcpp)
   ATP C10H12N5O13P3 [cytosol] + H2O [cytosol] + Methanesulfonate [periplasm] → ADP C10H12N5O10P2 [cytosol] + H+ [cytosol] + Methanesulfonate [cytosol] + Phosphate [cytosol]
   Genes: (PP_0231 and PP_0232 and PP_0233) or (PP_0237 and PP_0239 and PP_0240)

74. Nicotinic acid transport via proton symport  periplasm (NACt1pp)
   H+ [periplasm] + Nicotinate [periplasm] ⇌ H+ [cytosol] + Nicotinate [cytosol]
   Genes: PP_3940

75. Sodium transport out via proton antiport (cytoplasm to periplasm) (NAt3pp_copy1)
   H+ [periplasm] + Sodium [cytosol] ⇌ H+ [cytosol] + Sodium [periplasm]
   Genes: PP_1587 or PP_4974

76. Sodium transport out via proton antiport (cytoplasm to periplasm) (NAt3pp_copy2)
   H+ [periplasm] + Sodium [cytosol] → H+ [cytosol] + Sodium [periplasm]
   Genes: PP_2225 and PP_2226 and PP_2227 and PP_2228 and PP_2229 and PP_2230

77. Ammonia transport out via proton antiport (NH4t3pp)
   H+ [periplasm] + Ammonium [cytosol] → H+ [cytosol] + Ammonium [periplasm]
   Genes: PP_5066

78. Nickel transport out via antiport (periplasm) (NI2t4pp)
   H+ [periplasm] + Potassium [periplasm] + Nickel [cytosol] → H+ [cytosol] + Potassium [cytosol] + Nickel [periplasm]
   Genes: PP_0026

79. Nitrate transport in via proton symport (periplasm) (NO3t2pp)
   H+ [periplasm] + Nitrate [periplasm] → H+ [cytosol] + Nitrate [cytosol]
   Genes: PP_2092

80. Nitrate transport via ABC system (periplasm) (NO3abcpp), EC 3.6.3.26
   ATP C10H12N5O13P3 [cytosol] + H2O [cytosol] + Nitrate [periplasm] → ADP C10H12N5O10P2 [cytosol] + H+ [cytosol] + Nitrate [cytosol] + Phosphate [cytosol]
   Genes: (PP_0207 and PP_0208 and PP_0209) or (PP_3635 and PP_3636 and PP_3637)

81. Oxaloacetate transport via proton symport 2 H  periplasm (OAAt2_2pp)
   2 H+ [periplasm] + Oxaloacetate [periplasm] → 2 H+ [cytosol] + Oxaloacetate [cytosol]
   Genes: PP_1188

82. Orotate transport via proton symport (2 H) (periplasm) (OROTt2_2pp)
   2 H+ [periplasm] + Orotate C5H3N2O4 [periplasm] → 2 H+ [cytosol] + Orotate C5H3N2O4 [cytosol]
   Genes: PP_2056 or PP_2255

83. Phenylacetic acid transport via sodium symport MSF (PACt3)
   Sodium [periplasm] + Phenylacetic acid [periplasm] ⇌ Sodium [cytosol] + Phenylacetic acid [cytosol]
   Genes: PP_3272

84. Phosphatidylglycerol transport via ABC system (n-C14:0, periplasm) (PG140abcpp)
   ATP C10H12N5O13P3 [cytosol] + H2O [cytosol] + Phosphatidylglycerol (ditetradecanoyl, n-C14:0) [cytosol] → ADP C10H12N5O10P2 [cytosol] + H+ [cytosol] + Phosphate [cytosol] + Phosphatidylglycerol (ditetradecanoyl, n-C14:0) [periplasm]
   Genes: PP_4935

85. Phosphatidylglycerol transport via ABC system (n-C16:0, periplasm) (PG160abcpp)
   ATP C10H12N5O13P3 [cytosol] + H2O [cytosol] + Phosphatidylglycerol (dihexadecanoyl, n-C16:0) [cytosol] → ADP C10H12N5O10P2 [cytosol] + H+ [cytosol] + Phosphate [cytosol] + Phosphatidylglycerol (dihexadecanoyl, n-C16:0) [periplasm]
   Genes: PP_4935

86. Phosphatidylglycerol transport via ABC system (n-C16:1, periplasm) (PG161abcpp)
   ATP C10H12N5O13P3 [cytosol] + H2O [cytosol] + Phosphatidylglycerol (dihexadec-9-enoyl, n-C16:1) [cytosol] → ADP C10H12N5O10P2 [cytosol] + H+ [cytosol] + Phosphate [cytosol] + Phosphatidylglycerol (dihexadec-9-enoyl, n-C16:1) [periplasm]
   Genes: PP_4935

87. Phosphatidylglycerol transport via ABC system (n-C18:0, periplasm) (PG180abcpp)
   ATP C10H12N5O13P3 [cytosol] + H2O [cytosol] + Phosphatidylglycerol (dioctadecanoyl, n-C18:0) [cytosol] → ADP C10H12N5O10P2 [cytosol] + H+ [cytosol] + Phosphate [cytosol] + Phosphatidylglycerol (dioctadecanoyl, n-C18:0) [periplasm]
   Genes: PP_4935

88. Phosphatidylglycerol transport via ABC system (n-C18:1, periplasm) (PG181abcpp)
   ATP C10H12N5O13P3 [cytosol] + H2O [cytosol] + Phosphatidylglycerol (dioctadec-11-enoyl, n-C18:1) [cytosol] → ADP C10H12N5O10P2 [cytosol] + H+ [cytosol] + Phosphate [cytosol] + Phosphatidylglycerol (dioctadec-11-enoyl, n-C18:1) [periplasm]
   Genes: PP_4935

89. Protoheme transport via ABC system  periplasm to cytosol (PHEME2abcpp)
   ATP C10H12N5O13P3 [cytosol] + H2O [cytosol] + Protoheme C34H30FeN4O4 [periplasm] → ADP C10H12N5O10P2 [cytosol] + H+ [cytosol] + Phosphate [cytosol] + Protoheme C34H30FeN4O4 [cytosol]
   Genes: PP_4686 and PP_4687 and PP_4688 and PP_4689

90. L-phenylalanine reversible transport via proton symport (periplasm) (PHEt2rpp)
   H+ [periplasm] + L-Phenylalanine [periplasm] ⇌ H+ [cytosol] + L-Phenylalanine [cytosol]
   Genes: PP_0927 or PP_4492 or PP_4495

91. Phosphate transport in via three Na+ symporter (periplasm) (PIt7ipp)
   3 Sodium [periplasm] + Phosphate [periplasm] → 3 Sodium [cytosol] + Phosphate [cytosol]
   Genes: PP_0145 Closed in the default model.

92. Pantothenate sodium symporter (periplasm) (PNTOt4pp)
   Sodium [periplasm] + (R)-Pantothenate [periplasm] → Sodium [cytosol] + (R)-Pantothenate [cytosol]
   Genes: PP_4524

93. L-Prolinylglycine (Pro-Gly) transport via ABC system (periplasm) (PROGLYabcpp)
   ATP C10H12N5O13P3 [cytosol] + H2O [cytosol] + L-Prolinylglycine [periplasm] → ADP C10H12N5O10P2 [cytosol] + H+ [cytosol] + Phosphate [cytosol] + L-Prolinylglycine [cytosol]
   Genes: (PP_0878 and PP_0879 and PP_0880 and PP_0881 and PP_0882) or (PP_0878 and PP_0879 and PP_0880 and PP_0881 and PP_0884) or (PP_0878 and PP_0879 and PP_0880 and PP_0881 and PP_0885)

94. L-proline transport via ABC system (periplasm) (PROabcpp)
   ATP C10H12N5O13P3 [cytosol] + H2O [cytosol] + L-Proline [periplasm] → ADP C10H12N5O10P2 [cytosol] + H+ [cytosol] + Phosphate [cytosol] + L-Proline [cytosol]
   Genes: (PP_2774 and PP_2775) or (PP_0868 and PP_0869 and PP_0870) or (PP_0868 and PP_0870 and PP_0871) or (PP_1297 and PP_1298 and PP_1299 and PP_1300)

95. L-proline reversible transport via proton symport (periplasm) (PROt2rpp)
   H+ [periplasm] + L-Proline [periplasm] → H+ [cytosol] + L-Proline [cytosol]
   Genes: PP_1059 or PP_2914 or PP_5031

96. Putrescine transport via ABC system (periplasm) (PTRCabcpp), EC 3.6.3.31
   ATP C10H12N5O13P3 [cytosol] + H2O [cytosol] + Putrescine [periplasm] → ADP C10H12N5O10P2 [cytosol] + H+ [cytosol] + Phosphate [cytosol] + Putrescine [cytosol]
   Genes: (PP_0411 and PP_0412 and PP_0413 and PP_0414) or (PP_0873 and PP_5177 and PP_5178 and PP_5179) or (PP_3147 and PP_5177 and PP_5178 and PP_5179) or (PP_5177 and PP_5178 and PP_5179 and PP_5180) or (PP_5177 and PP_5178 and PP_5179 and PP_5181) or (PP_5177 and PP_5178 and PP_5179 and PP_5341)

97. Putrescine transport in via proton symport (PTRCt2pp)
   H+ [periplasm] + Putrescine [periplasm] → H+ [cytosol] + Putrescine [cytosol]
   Genes: PP_1229 or PP_2586 or PP_2802

98. Quinateproton symport transport (QUINtpp)
   H+ [periplasm] + Quinate [periplasm] ⇌ H+ [cytosol] + Quinate [cytosol]
   Genes: PP_2553

99. D-ribose transport via ABC system (periplasm) (RIBabcpp), EC 3.6.3.17
   ATP C10H12N5O13P3 [cytosol] + H2O [cytosol] + D-Ribose [periplasm] → ADP C10H12N5O10P2 [cytosol] + H+ [cytosol] + Phosphate [cytosol] + D-Ribose [cytosol]
   Genes: PP_2454 and PP_2455 and PP_2456 and PP_2459

100. Shikimate transport in via proton symport (periplasm) (SKMt2pp)
   H+ [periplasm] + Shikimate [periplasm] → H+ [cytosol] + Shikimate [cytosol]
   Genes: PP_2553

101. Sulfate transport via sodium symport (SO4t4pp_1)
   Sodium [periplasm] + Sulfate [periplasm] → Sodium [cytosol] + Sulfate [cytosol]
   Genes: PP_3931

102. Spermidine transport via ABC system (periplasm) (SPMDabcpp), EC 3.6.3.31
   ATP C10H12N5O13P3 [cytosol] + H2O [cytosol] + Spermidine [periplasm] → ADP C10H12N5O10P2 [cytosol] + H+ [cytosol] + Phosphate [cytosol] + Spermidine [cytosol]
   Genes: PP_0411 and PP_0412 and PP_0413 and PP_0414

103. Succinate transport via proton symport (2 H) (periplasm) (SUCCt2_2pp)
   2 H+ [periplasm] + Succinate [periplasm] → 2 H+ [cytosol] + Succinate [cytosol]
   Genes: PP_1188 or PP_2056 or PP_2255

104. Sulfoacetate transport via ABC system (periplasm) (SULFACabcpp)
   ATP C10H12N5O13P3 [cytosol] + H2O [cytosol] + Sulfoacetate [periplasm] → ADP C10H12N5O10P2 [cytosol] + H+ [cytosol] + Phosphate [cytosol] + Sulfoacetate [cytosol]
   Genes: (PP_0231 and PP_0232 and PP_0233) or (PP_0237 and PP_0239 and PP_0240)

105. Taurine transport via ABC system (periplasm) (TAURabcpp), EC 3.6.3.36
   ATP C10H12N5O13P3 [cytosol] + H2O [cytosol] + Taurine C2H7NO3S [periplasm] → ADP C10H12N5O10P2 [cytosol] + H+ [cytosol] + Phosphate [cytosol] + Taurine C2H7NO3S [cytosol]
   Genes: (PP_0231 and PP_0232 and PP_0233) or (PP_0237 and PP_0239 and PP_0240)

106. Thiol:disulfide reductase (DsbC) (TDSR1)
   Protein disulfide isomerase II (oxidized) [periplasm] + Fused thiol:disulfide interchange protein (reduced) [cytosol] → Protein disulfide isomerase II (reduced) [periplasm] + Fused thiol:disulfide interchange protein (oxidized) [cytosol]
   Genes: (PP_0561 and PP_1469) or (PP_1469 and PP_4235)

107. Thiol:disulfide reductase (DsbG) (TDSR2)
   Fused thiol:disulfide interchange protein (reduced) [cytosol] + Periplasmic disulfide isomerase/thiol-disulphide oxidase (oxidized) [periplasm] → Fused thiol:disulfide interchange protein (oxidized) [cytosol] + Periplasmic disulfide isomerase/thiol-disulphide oxidase (reduced) [periplasm]
   Genes: (PP_0561 and PP_4237) or (PP_4235 and PP_4237)

108. L-threonine efflux transport via proton antiport (periplasm) (THRt2pp)
   H+ [periplasm] + L-Threonine [cytosol] → H+ [cytosol] + L-Threonine [periplasm]
   Genes: PP_2239

109. Thymine transport out via proton antiport  periplasm (THYMt4pp)
   H+ [periplasm] + Thymine C5H6N2O2 [periplasm] → H+ [cytosol] + Thymine C5H6N2O2 [cytosol]
   Genes: PP_4035

110. L-tryptophan reversible transport via proton symport (periplasm) (TRPt2rpp)
   H+ [periplasm] + L-Tryptophan [periplasm] ⇌ H+ [cytosol] + L-Tryptophan [cytosol]
   Genes: PP_0927 or PP_4492

111. L-tyrosine reversible transport via proton symport (periplasm) (TYRt2rpp)
   H+ [periplasm] + L-Tyrosine [periplasm] ⇌ H+ [cytosol] + L-Tyrosine [cytosol]
   Genes: PP_0927 or PP_4492 or PP_4495

112. UHBZ1t LPAREN pp RPAREN (UHBZ1t_pp)
   4-Hydroxybenzoate [periplasm] + H+ [periplasm] ⇌ 4-Hydroxybenzoate [cytosol] + H+ [cytosol]
   Genes: PP_1376

113. Uracil transport in via proton symport (periplasm) (URAt2pp)
   H+ [periplasm] + Uracil [periplasm] → H+ [cytosol] + Uracil [cytosol]
   Genes: PP_0745 or PP_3992 or PP_4290 or PP_4643

114. Urea reversible transport via proton symport  2 H (UREA2t2pp)
   2 H+ [periplasm] + Urea CH4N2O [periplasm] → 2 H+ [cytosol] + Urea CH4N2O [cytosol]
   Genes: PP_4302

115. Urea transport via facilitate diffusion (periplasm) (UREAtpp)
   Urea CH4N2O [periplasm] ⇌ Urea CH4N2O [cytosol]
   Genes: PP_1076

116. L-valine transport via ABC system (periplasm) (VALabcpp)
   ATP C10H12N5O13P3 [cytosol] + H2O [cytosol] + L-Valine [periplasm] → ADP C10H12N5O10P2 [cytosol] + H+ [cytosol] + Phosphate [cytosol] + L-Valine [cytosol]
   Genes: (PP_1297 and PP_1298 and PP_1299 and PP_1300) or (PP_1137 and PP_1138 and PP_1139 and PP_1140 and PP_1141) or (PP_4863 and PP_4864 and PP_4865 and PP_4866 and PP_4867)

117. Vanillateproton symport transport (VANKpp)
   H+ [periplasm] + Vanillate [periplasm] ⇌ H+ [cytosol] + Vanillate [cytosol]
   Genes: PP_3740

118. Vanillinproton symport transport (VNLNpp)
   H+ [periplasm] + Vanillin [periplasm] ⇌ H+ [cytosol] + Vanillin [cytosol]
   Genes: PP_3740

119. Xanthine transport in via proton symport (periplasm) (XANt2pp)
   H+ [periplasm] + Xanthine [periplasm] → H+ [cytosol] + Xanthine [cytosol]
   Genes: PP_0745 or PP_3992 or PP_4290 or PP_4643

120. Zinc transport out via antiport (periplasm) (ZN2t4pp)
   H+ [periplasm] + Potassium [periplasm] + Zinc [cytosol] → H+ [cytosol] + Potassium [cytosol] + Zinc [periplasm]
   Genes: PP_0026

121. 4 Hydroxypentanoate transport via Na symport (4HPTNtpp)
   Sodium [periplasm] + 4 Hydroxypentanoate [periplasm] → Sodium [cytosol] + 4 Hydroxypentanoate [cytosol]
   Genes: PP_2796 and PP_2797

122. 4 Oxopentanoate transport via Na symport (4OXPTNtpp)
   Sodium [periplasm] + 4 Oxopentanoate [periplasm] → Sodium [cytosol] + 4 Oxopentanoate [cytosol]
   Genes: PP_2796 and PP_2797

123. 6 Hydroxy Nicotinic acid transport via proton symport  periplasm (6HNACt1pp)
   6-Hydroxynicotinate [periplasm] + H+ [periplasm] ⇌ 6-Hydroxynicotinate [cytosol] + H+ [cytosol]
   Genes: PP_3940

124. 4-aminobutyrate transport in via proton symport (periplasm) (ABUTt2pp)
   4-Aminobutanoate [periplasm] + H+ [periplasm] → 4-Aminobutanoate [cytosol] + H+ [cytosol]
   Genes: PP_2543 or PP_2911 or PP_4106 or PP_4756

125. Acetoacetate transport via proton symport  (periplasm) (ACACt2pp)
   Acetoacetate [periplasm] + H+ [periplasm] ⇌ Acetoacetate [cytosol] + H+ [cytosol]
   Genes: PP_3124

126. Na+/Acetate symport (periplasm) (ACt4pp)
   Acetate [periplasm] + Sodium [periplasm] → Acetate [cytosol] + Sodium [cytosol]
   Genes: PP_1743

127. Acetate transport in via proton symport (ACt5pp)
   Acetate [periplasm] + 2 H+ [periplasm] → Acetate [cytosol] + 2 H+ [cytosol]
   Genes: PP_1188

128. Adenosylcobalamin transport via ABC system (periplasm) (ADOCBLabcpp)
   Adenosylcobalamin [periplasm] + ATP C10H12N5O13P3 [cytosol] + H2O [cytosol] → Adenosylcobalamin [cytosol] + ADP C10H12N5O10P2 [cytosol] + H+ [cytosol] + Phosphate [cytosol]
   Genes: (PP_0524 and PP_2416 and PP_2417) or (PP_0524 and PP_4687 and PP_4688)

129. AEP transport via ABC system periplasm (AEPabcpp)
   2-Aminoethylphosphonate [periplasm] + ATP C10H12N5O13P3 [cytosol] + H2O [cytosol] → 2-Aminoethylphosphonate [cytosol] + ADP C10H12N5O10P2 [cytosol] + H+ [cytosol] + Phosphate [cytosol]
   Genes: (PP_5135 and PP_5136 and PP_5137) or (PP_0824 and PP_0825 and PP_0826 and PP_0827)

130. D-alanyl-D-alanine (DalaDala) transport via ABC system (periplasm) (ALAALAabcpp)
   D-Alanyl-D-alanine [periplasm] + ATP C10H12N5O13P3 [cytosol] + H2O [cytosol] → ADP C10H12N5O10P2 [cytosol] + D-Alanyl-D-alanine [cytosol] + H+ [cytosol] + Phosphate [cytosol]
   Genes: (PP_0878 and PP_0879 and PP_0880 and PP_0881 and PP_0882) or (PP_0878 and PP_0879 and PP_0880 and PP_0881 and PP_0884) or (PP_0878 and PP_0879 and PP_0880 and PP_0881 and PP_0885)

131. L-aspartate transport via ABC system (periplasm) (ASPabcpp), EC 3.6.3.21
   L-Aspartate [periplasm] + ATP C10H12N5O13P3 [cytosol] + H2O [cytosol] → ADP C10H12N5O10P2 [cytosol] + L-Aspartate [cytosol] + H+ [cytosol] + Phosphate [cytosol]
   Genes: (PP_1068 and PP_1069 and PP_1070 and PP_1071) or (PP_1297 and PP_1298 and PP_1299 and PP_1300)

132. Beta-alanine transport in via proton symport (periplasm) (BALAt2pp)
   Beta-Alanine [periplasm] + H+ [periplasm] → Beta-Alanine [cytosol] + H+ [cytosol]
   Genes: PP_0284 or PP_4840

133. Transport of (r)-3-hydroxybutanoate [extraorganism-cytosol](passive) (BHBtpp)
   (R)-3-Hydroxybutanoate [periplasm] + H+ [periplasm] → (R)-3-Hydroxybutanoate [cytosol] + H+ [cytosol]
   Genes: PP_3074

134. Butanesulfonate transport via ABC system (periplasm) (BUTSO3abcpp)
   ATP C10H12N5O13P3 [cytosol] + Butanesulfonate [periplasm] + H2O [cytosol] → ADP C10H12N5O10P2 [cytosol] + Butanesulfonate [cytosol] + H+ [cytosol] + Phosphate [cytosol]
   Genes: (PP_0231 and PP_0232 and PP_0233) or (PP_0237 and PP_0239 and PP_0240)

135. Choline  sodium cotransport (CHOLt4ipp)
   Choline C5H14NO [periplasm] + Sodium [periplasm] → Choline C5H14NO [cytosol] + Sodium [cytosol]
   Genes: PP_0229 or PP_3957 or PP_5061 or PP_5374

136. Citrate transport via sodium symport  periplasm (CITt4pp_1)
   Citrate [periplasm] + Sodium [periplasm] → Citrate [cytosol] + Sodium [cytosol]
   Genes: PP_1416 and PP_1417 and PP_1418

137. Citrate proton symport periplasm (CITt_kt)
   Citrate [periplasm] + H+ [periplasm] ⇌ Citrate [cytosol] + H+ [cytosol]
   Genes: PP_0147 or PP_2057 or PP_2703

138. CO2 transporter via diffusion (periplasm) (CO2tpp)
   CO2 [periplasm] ⇌ CO2 [cytosol]
   Genes: PP_s0001

139. Cobalt transport out via proton antiporter (periplasm) (COBALTt4pp)
   Co2+ [cytosol] + H+ [periplasm] + Potassium [periplasm] → Co2+ [periplasm] + H+ [cytosol] + Potassium [cytosol]
   Genes: PP_0026

140. D-alanine transport via ABC peptide transporter (DALAabcpp)
   D-Alanine [periplasm] + ATP C10H12N5O13P3 [cytosol] + H2O [cytosol] → ADP C10H12N5O10P2 [cytosol] + D-Alanine [cytosol] + H+ [cytosol] + Phosphate [cytosol]
   Genes: PP_4863 and PP_4864 and PP_4865 and PP_4866 and PP_4867

141. D-alanine transport in via proton symport (periplasm) (DALAt2pp)
   D-Alanine [periplasm] + H+ [periplasm] → D-Alanine [cytosol] + H+ [cytosol]
   Genes: PP_4840

142. D-lactate transport via proton symport (periplasm) (D_LACt2pp)
   H+ [periplasm] + D-Lactate [periplasm] ⇌ H+ [cytosol] + D-Lactate [cytosol]
   Genes: PP_4735

143. 3OXOADPt LPAREN pp RPAREN (3OXOADPt_pp)
   3-Oxoadipate [periplasm] + H+ [periplasm] ⇌ 3-Oxoadipate [cytosol] + H+ [cytosol]
   Genes: PP_1378

144. 3,4DHBZ1t LPAREN pp RPAREN (3_4DHBZ1t_pp)
   3,4-Dihydroxybenzoate [periplasm] + H+ [periplasm] ⇌ 3,4-Dihydroxybenzoate [cytosol] + H+ [cytosol]
   Genes: PP_1376

Genes: PP_1700, PP_3377, PP_1416, PP_1417, PP_1418, PP_2872, PP_4309, PP_2416, PP_2417, PP_2418, PP_2591, PP_2592, PP_2593, PP_2594, PP_2428, PP_1002, PP_1003, PP_1297, PP_1298, PP_1299, PP_1300, PP_4483, PP_4484, PP_4485, PP_4486, PP_3727, PP_1373, PP_4103, PP_3165, PP_1188, PP_0524, PP_4687, PP_4688, PP_0026, PP_0878, PP_0879, PP_0880, PP_0881, PP_0882, PP_0884, PP_0885, PP_0294, PP_0295, PP_0296, PP_0868, PP_0869, PP_0870, PP_0871, PP_3666, PP_0304, PP_2556, PP_3187, PP_0970, PP_3751, PP_0544, PP_0231, PP_0232, PP_0233, PP_0237, PP_0239, PP_0240, PP_2213, PP_4549, PP_4550, PP_4216, PP_1156, PP_1710, PP_3600, PP_4758, PP_2673, PP_2676, PP_0652, PP_3417, PP_1068, PP_1069, PP_1070, PP_1071, PP_0996, PP_1076, PP_1741, PP_2914, PP_0229, PP_3957, PP_5061, PP_5374, PP_4735, PP_1743, PP_4284, PP_4290, PP_4282, PP_s0001, PP_0927, PP_4492, PP_2239, PP_0147, PP_2057, PP_2703, PP_1137, PP_1138, PP_1139, PP_1140, PP_1141, PP_4863, PP_4864, PP_4865, PP_4866, PP_4867, PP_0280, PP_0281, PP_0282, PP_0283, PP_3593, PP_3594, PP_3595, PP_3597, PP_2056, PP_2255, PP_0112, PP_0113, PP_0114, PP_0219, PP_0220, PP_0221, PP_0660, PP_3940, PP_1587, PP_4974, PP_2225, PP_2226, PP_2227, PP_2228, PP_2229, PP_2230, PP_5066, PP_2092, PP_0207, PP_0208, PP_0209, PP_3635, PP_3636, PP_3637, PP_3272, PP_4935, PP_4686, PP_4689, PP_4495, PP_0145, PP_4524, PP_2774, PP_2775, PP_1059, PP_5031, PP_0411, PP_0412, PP_0413, PP_0414, PP_0873, PP_5177, PP_5178, PP_5179, PP_3147, PP_5180, PP_5181, PP_5341, PP_1229, PP_2586, PP_2802, PP_2553, PP_2454, PP_2455, PP_2456, PP_2459, PP_3931, PP_0561, PP_1469, PP_4235, PP_4237, PP_4035, PP_1376, PP_0745, PP_3992, PP_4643, PP_4302, PP_3740, PP_2796, PP_2797, PP_2543, PP_2911, PP_4106, PP_4756, PP_3124, PP_5135, PP_5136, PP_5137, PP_0824, PP_0825, PP_0826, PP_0827, PP_0284, PP_4840, PP_3074, PP_1378